ecModel (SysBioChalmers/EnzymeConstrained_humanModels): Carnitine shuttle (cytosolic) (part 2 of 2)
Organism: Homo sapiens
440 reactions and 3 genes.

- 0.0057438 prot_Q8TCG5 [extracellular] + pmet_HMR_2746_REV [cytosol] => CoA [cytosol] + gamma-linolenoylcarnitine [cytosol]. (reversible) (No2), encoded by CPT1C.
- 0.0057438 prot_Q92523 [extracellular] + pmet_HMR_2746_REV [cytosol] => CoA [cytosol] + gamma-linolenoylcarnitine [cytosol]. (reversible) (No3), encoded by CPT1B.
- 0.0057438 prot_Q8TCG5 [extracellular] + pmet_HMR_2742 [cytosol] => L-carnitine [cytosol] + linoleoyl-CoA [cytosol]. (No2), encoded by CPT1C.
- 0.0057438 prot_Q92523 [extracellular] + pmet_HMR_2742 [cytosol] => L-carnitine [cytosol] + linoleoyl-CoA [cytosol]. (No3), encoded by CPT1B.
- 0.0057438 prot_Q8TCG5 [extracellular] + pmet_HMR_2742_REV [cytosol] => CoA [cytosol] + linoleic-carnitine [cytosol]. (reversible) (No2), encoded by CPT1C.
- 0.0057438 prot_Q92523 [extracellular] + pmet_HMR_2742_REV [cytosol] => CoA [cytosol] + linoleic-carnitine [cytosol]. (reversible) (No3), encoded by CPT1B.
- 0.0057438 prot_Q8TCG5 [extracellular] + pmet_HMR_2711 [cytosol] => L-carnitine [cytosol] + linolenoyl-CoA [cytosol]. (No2), encoded by CPT1C.
- 0.0057438 prot_Q92523 [extracellular] + pmet_HMR_2711 [cytosol] => L-carnitine [cytosol] + linolenoyl-CoA [cytosol]. (No3), encoded by CPT1B.
- 0.0057438 prot_Q8TCG5 [extracellular] + pmet_HMR_2711_REV [cytosol] => CoA [cytosol] + octadecatrienoylcarnitine [cytosol]. (reversible) (No2), encoded by CPT1C.
- 0.0057438 prot_Q92523 [extracellular] + pmet_HMR_2711_REV [cytosol] => CoA [cytosol] + octadecatrienoylcarnitine [cytosol]. (reversible) (No3), encoded by CPT1B.
- 0.0057438 prot_Q8TCG5 [extracellular] + pmet_HMR_2702 [cytosol] => docosanoyl-CoA [cytosol] + L-carnitine [cytosol]. (No2), encoded by CPT1C.
- 0.0057438 prot_Q92523 [extracellular] + pmet_HMR_2702 [cytosol] => docosanoyl-CoA [cytosol] + L-carnitine [cytosol]. (No3), encoded by CPT1B.
- 0.0057438 prot_Q8TCG5 [extracellular] + pmet_HMR_2702_REV [cytosol] => CoA [cytosol] + docosanoylcarnitine [cytosol]. (reversible) (No2), encoded by CPT1C.
- 0.0057438 prot_Q92523 [extracellular] + pmet_HMR_2702_REV [cytosol] => CoA [cytosol] + docosanoylcarnitine [cytosol]. (reversible) (No3), encoded by CPT1B.
- 0.0057438 prot_Q8TCG5 [extracellular] + pmet_HMR_2699 [cytosol] => heneicosanoyl-CoA [cytosol] + L-carnitine [cytosol]. (No2), encoded by CPT1C.
- 0.0057438 prot_Q92523 [extracellular] + pmet_HMR_2699 [cytosol] => heneicosanoyl-CoA [cytosol] + L-carnitine [cytosol]. (No3), encoded by CPT1B.
- 0.0057438 prot_Q8TCG5 [extracellular] + pmet_HMR_2699_REV [cytosol] => CoA [cytosol] + heneicosanoylcarnitine [cytosol]. (reversible) (No2), encoded by CPT1C.
- 0.0057438 prot_Q92523 [extracellular] + pmet_HMR_2699_REV [cytosol] => CoA [cytosol] + heneicosanoylcarnitine [cytosol]. (reversible) (No3), encoded by CPT1B.
- 0.0057438 prot_Q8TCG5 [extracellular] + pmet_HMR_2678 [cytosol] => eicosanoyl-CoA [cytosol] + L-carnitine [cytosol]. (No2), encoded by CPT1C.
- 0.0057438 prot_Q92523 [extracellular] + pmet_HMR_2678 [cytosol] => eicosanoyl-CoA [cytosol] + L-carnitine [cytosol]. (No3), encoded by CPT1B.
- 0.0057438 prot_Q8TCG5 [extracellular] + pmet_HMR_2678_REV [cytosol] => CoA [cytosol] + eicosanoylcarnitine [cytosol]. (reversible) (No2), encoded by CPT1C.
- 0.0057438 prot_Q92523 [extracellular] + pmet_HMR_2678_REV [cytosol] => CoA [cytosol] + eicosanoylcarnitine [cytosol]. (reversible) (No3), encoded by CPT1B.
- 0.0057438 prot_Q8TCG5 [extracellular] + pmet_HMR_2675 [cytosol] => L-carnitine [cytosol] + nonadecanoyl-CoA [cytosol]. (No2), encoded by CPT1C.
- 0.0057438 prot_Q92523 [extracellular] + pmet_HMR_2675 [cytosol] => L-carnitine [cytosol] + nonadecanoyl-CoA [cytosol]. (No3), encoded by CPT1B.
- 0.0057438 prot_Q8TCG5 [extracellular] + pmet_HMR_2675_REV [cytosol] => CoA [cytosol] + nonadecanoylcarnitine [cytosol]. (reversible) (No2), encoded by CPT1C.
- 0.0057438 prot_Q92523 [extracellular] + pmet_HMR_2675_REV [cytosol] => CoA [cytosol] + nonadecanoylcarnitine [cytosol]. (reversible) (No3), encoded by CPT1B.
- 0.0057438 prot_Q8TCG5 [extracellular] + pmet_HMR_2663 [cytosol] => L-carnitine [cytosol] + oleoyl-CoA [cytosol]. (No2), encoded by CPT1C.
- 0.0057438 prot_Q92523 [extracellular] + pmet_HMR_2663 [cytosol] => L-carnitine [cytosol] + oleoyl-CoA [cytosol]. (No3), encoded by CPT1B.
- 0.0057438 prot_Q8TCG5 [extracellular] + pmet_HMR_2663_REV [cytosol] => CoA [cytosol] + L-oleoylcarnitine [cytosol]. (reversible) (No2), encoded by CPT1C.
- 0.0057438 prot_Q92523 [extracellular] + pmet_HMR_2663_REV [cytosol] => CoA [cytosol] + L-oleoylcarnitine [cytosol]. (reversible) (No3), encoded by CPT1B.
- 0.0057438 prot_Q8TCG5 [extracellular] + pmet_HMR_2660 [cytosol] => cis-vaccenoyl-CoA [cytosol] + L-carnitine [cytosol]. (No2), encoded by CPT1C.
- 0.0057438 prot_Q92523 [extracellular] + pmet_HMR_2660 [cytosol] => cis-vaccenoyl-CoA [cytosol] + L-carnitine [cytosol]. (No3), encoded by CPT1B.
- 0.0057438 prot_Q8TCG5 [extracellular] + pmet_HMR_2660_REV [cytosol] => CoA [cytosol] + octadecenoylcarnitine(7) [cytosol]. (reversible) (No2), encoded by CPT1C.
- 0.0057438 prot_Q92523 [extracellular] + pmet_HMR_2660_REV [cytosol] => CoA [cytosol] + octadecenoylcarnitine(7) [cytosol]. (reversible) (No3), encoded by CPT1B.
- 0.0057438 prot_Q8TCG5 [extracellular] + pmet_HMR_2654 [cytosol] => L-carnitine [cytosol] + stearoyl-CoA [cytosol]. (No2), encoded by CPT1C.
- 0.0057438 prot_Q92523 [extracellular] + pmet_HMR_2654 [cytosol] => L-carnitine [cytosol] + stearoyl-CoA [cytosol]. (No3), encoded by CPT1B.
- 0.0057438 prot_Q8TCG5 [extracellular] + pmet_HMR_2654_REV [cytosol] => CoA [cytosol] + stearoylcarnitine [cytosol]. (reversible) (No2), encoded by CPT1C.
- 0.0057438 prot_Q92523 [extracellular] + pmet_HMR_2654_REV [cytosol] => CoA [cytosol] + stearoylcarnitine [cytosol]. (reversible) (No3), encoded by CPT1B.
- 0.0057438 prot_Q8TCG5 [extracellular] + pmet_HMR_2642 [cytosol] => heptadecanoyl-CoA [cytosol] + L-carnitine [cytosol]. (No2), encoded by CPT1C.
- 0.0057438 prot_Q92523 [extracellular] + pmet_HMR_2642 [cytosol] => heptadecanoyl-CoA [cytosol] + L-carnitine [cytosol]. (No3), encoded by CPT1B.
- 0.0057438 prot_Q8TCG5 [extracellular] + pmet_HMR_2642_REV [cytosol] => CoA [cytosol] + heptadecanoylcarnitine [cytosol]. (reversible) (No2), encoded by CPT1C.
- 0.0057438 prot_Q92523 [extracellular] + pmet_HMR_2642_REV [cytosol] => CoA [cytosol] + heptadecanoylcarnitine [cytosol]. (reversible) (No3), encoded by CPT1B.
- 0.0057438 prot_Q8TCG5 [extracellular] + pmet_HMR_2636 [cytosol] => L-carnitine [cytosol] + palmitoleoyl-CoA [cytosol]. (No2), encoded by CPT1C.
- 0.0057438 prot_Q92523 [extracellular] + pmet_HMR_2636 [cytosol] => L-carnitine [cytosol] + palmitoleoyl-CoA [cytosol]. (No3), encoded by CPT1B.
- 0.0057438 prot_Q8TCG5 [extracellular] + pmet_HMR_2636_REV [cytosol] => CoA [cytosol] + palmitoleoyl-carnitine [cytosol]. (reversible) (No2), encoded by CPT1C.
- 0.0057438 prot_Q92523 [extracellular] + pmet_HMR_2636_REV [cytosol] => CoA [cytosol] + palmitoleoyl-carnitine [cytosol]. (reversible) (No3), encoded by CPT1B.
- 0.0057438 prot_Q8TCG5 [extracellular] + pmet_HMR_2626 [cytosol] => L-carnitine [cytosol] + palmitoyl-CoA [cytosol]. (No2), encoded by CPT1C.
- 0.0057438 prot_Q92523 [extracellular] + pmet_HMR_2626 [cytosol] => L-carnitine [cytosol] + palmitoyl-CoA [cytosol]. (No3), encoded by CPT1B.
- 0.0057438 prot_Q8TCG5 [extracellular] + pmet_HMR_2626_REV [cytosol] => CoA [cytosol] + L-palmitoylcarnitine [cytosol]. (reversible) (No2), encoded by CPT1C.
- 0.0057438 prot_Q92523 [extracellular] + pmet_HMR_2626_REV [cytosol] => CoA [cytosol] + L-palmitoylcarnitine [cytosol]. (reversible) (No3), encoded by CPT1B.
- 0.0057438 prot_Q8TCG5 [extracellular] + pmet_HMR_2623 [cytosol] => L-carnitine [cytosol] + pentadecanoyl-CoA [cytosol]. (No2), encoded by CPT1C.
- 0.0057438 prot_Q92523 [extracellular] + pmet_HMR_2623 [cytosol] => L-carnitine [cytosol] + pentadecanoyl-CoA [cytosol]. (No3), encoded by CPT1B.
- 0.0057438 prot_Q8TCG5 [extracellular] + pmet_HMR_2623_REV [cytosol] => CoA [cytosol] + pentadecanoylcarnitine [cytosol]. (reversible) (No2), encoded by CPT1C.
- 0.0057438 prot_Q92523 [extracellular] + pmet_HMR_2623_REV [cytosol] => CoA [cytosol] + pentadecanoylcarnitine [cytosol]. (reversible) (No3), encoded by CPT1B.
- 0.0057438 prot_Q8TCG5 [extracellular] + pmet_HMR_2608 [cytosol] => L-carnitine [cytosol] + myristoyl-CoA [cytosol]. (No2), encoded by CPT1C.
- 0.0057438 prot_Q92523 [extracellular] + pmet_HMR_2608 [cytosol] => L-carnitine [cytosol] + myristoyl-CoA [cytosol]. (No3), encoded by CPT1B.
- 0.0057438 prot_Q8TCG5 [extracellular] + pmet_HMR_2608_REV [cytosol] => CoA [cytosol] + tetradecanoylcarnitine [cytosol]. (reversible) (No2), encoded by CPT1C.
- 0.0057438 prot_Q92523 [extracellular] + pmet_HMR_2608_REV [cytosol] => CoA [cytosol] + tetradecanoylcarnitine [cytosol]. (reversible) (No3), encoded by CPT1B.
- 0.0057438 prot_Q8TCG5 [extracellular] + pmet_HMR_2605 [cytosol] => L-carnitine [cytosol] + tridecanoyl-CoA [cytosol]. (No2), encoded by CPT1C.
- 0.0057438 prot_Q92523 [extracellular] + pmet_HMR_2605 [cytosol] => L-carnitine [cytosol] + tridecanoyl-CoA [cytosol]. (No3), encoded by CPT1B.
- 0.0057438 prot_Q8TCG5 [extracellular] + pmet_HMR_2605_REV [cytosol] => CoA [cytosol] + tridecanoylcarnitine [cytosol]. (reversible) (No2), encoded by CPT1C.
- 0.0057438 prot_Q92523 [extracellular] + pmet_HMR_2605_REV [cytosol] => CoA [cytosol] + tridecanoylcarnitine [cytosol]. (reversible) (No3), encoded by CPT1B.
- 0.0057438 prot_Q8TCG5 [extracellular] + pmet_HMR_2602 [cytosol] => lauroyl-CoA [cytosol] + L-carnitine [cytosol]. (No2), encoded by CPT1C.
- 0.0057438 prot_Q92523 [extracellular] + pmet_HMR_2602 [cytosol] => lauroyl-CoA [cytosol] + L-carnitine [cytosol]. (No3), encoded by CPT1B.
- 0.0057438 prot_Q8TCG5 [extracellular] + pmet_HMR_2602_REV [cytosol] => CoA [cytosol] + dodecanoylcarnitine [cytosol]. (reversible) (No2), encoded by CPT1C.
- 0.0057438 prot_Q92523 [extracellular] + pmet_HMR_2602_REV [cytosol] => CoA [cytosol] + dodecanoylcarnitine [cytosol]. (reversible) (No3), encoded by CPT1B.
- 0.0057438 prot_Q8TCG5 [extracellular] + pmet_HMR_2599 [cytosol] => L-carnitine [cytosol] + malonyl-CoA [cytosol]. (No2), encoded by CPT1C.
- 0.0057438 prot_Q92523 [extracellular] + pmet_HMR_2599 [cytosol] => L-carnitine [cytosol] + malonyl-CoA [cytosol]. (No3), encoded by CPT1B.
- 0.0057438 prot_Q8TCG5 [extracellular] + pmet_HMR_2599_REV [cytosol] => CoA [cytosol] + malonyl-carnitin [cytosol]. (reversible) (No2), encoded by CPT1C.
- 0.0057438 prot_Q92523 [extracellular] + pmet_HMR_2599_REV [cytosol] => CoA [cytosol] + malonyl-carnitin [cytosol]. (reversible) (No3), encoded by CPT1B.
- 0.0057438 prot_Q8TCG5 [extracellular] + pmet_HMR_2594 [cytosol] => L-carnitine [cytosol] + propanoyl-CoA [cytosol]. (No2), encoded by CPT1C.
- 0.0057438 prot_Q92523 [extracellular] + pmet_HMR_2594 [cytosol] => L-carnitine [cytosol] + propanoyl-CoA [cytosol]. (No3), encoded by CPT1B.
- 0.0057438 prot_Q8TCG5 [extracellular] + pmet_HMR_2594_REV [cytosol] => CoA [cytosol] + O-propanoylcarnitine [cytosol]. (reversible) (No2), encoded by CPT1C.
- 0.0057438 prot_Q92523 [extracellular] + pmet_HMR_2594_REV [cytosol] => CoA [cytosol] + O-propanoylcarnitine [cytosol]. (reversible) (No3), encoded by CPT1B.
- 0.0057438 prot_Q8TCG5 [extracellular] + pmet_HMR_2591 [cytosol] => acetyl-CoA [cytosol] + L-carnitine [cytosol]. (No2), encoded by CPT1C.
- 0.0057438 prot_Q92523 [extracellular] + pmet_HMR_2591 [cytosol] => acetyl-CoA [cytosol] + L-carnitine [cytosol]. (No3), encoded by CPT1B.
- 0.0057438 prot_Q8TCG5 [extracellular] + pmet_HMR_2591_REV [cytosol] => CoA [cytosol] + O-acetylcarnitine [cytosol]. (reversible) (No2), encoded by CPT1C.
- 0.0057438 prot_Q92523 [extracellular] + pmet_HMR_2591_REV [cytosol] => CoA [cytosol] + O-acetylcarnitine [cytosol]. (reversible) (No3), encoded by CPT1B.
- 0.0057438 prot_Q8TCG5 [extracellular] + pmet_HMR_2877_REV [cytosol] => 12,15,18,21-tetracosatetraenoyl-CoA [cytosol] + L-carnitine [cytosol]. (reversible) (No2), encoded by CPT1C.
- 0.0057438 prot_Q92523 [extracellular] + pmet_HMR_2877_REV [cytosol] => 12,15,18,21-tetracosatetraenoyl-CoA [cytosol] + L-carnitine [cytosol]. (reversible) (No3), encoded by CPT1B.
- 0.0057438 prot_Q8TCG5 [extracellular] + pmet_HMR_2877 [cytosol] => 12,15,18,21-tetracosatetraenoylcarnitine [cytosol] + CoA [cytosol]. (No2), encoded by CPT1C.
- 0.0057438 prot_Q92523 [extracellular] + pmet_HMR_2877 [cytosol] => 12,15,18,21-tetracosatetraenoylcarnitine [cytosol] + CoA [cytosol]. (No3), encoded by CPT1B.
- 0.0057438 prot_Q8TCG5 [extracellular] + pmet_HMR_2774_REV [cytosol] => 10,13,16-docosatrienoyl-CoA [cytosol] + L-carnitine [cytosol]. (reversible) (No2), encoded by CPT1C.
- 0.0057438 prot_Q92523 [extracellular] + pmet_HMR_2774_REV [cytosol] => 10,13,16-docosatrienoyl-CoA [cytosol] + L-carnitine [cytosol]. (reversible) (No3), encoded by CPT1B.
- 0.0057438 prot_Q8TCG5 [extracellular] + pmet_HMR_2774 [cytosol] => 10,13,16-docosatrienoylcarnitine [cytosol] + CoA [cytosol]. (No2), encoded by CPT1C.
- 0.0057438 prot_Q92523 [extracellular] + pmet_HMR_2774 [cytosol] => 10,13,16-docosatrienoylcarnitine [cytosol] + CoA [cytosol]. (No3), encoded by CPT1B.
- 0.0057438 prot_Q8TCG5 [extracellular] + pmet_HMR_2771_REV [cytosol] => (13Z,16Z)-docosadienoyl-CoA [cytosol] + L-carnitine [cytosol]. (reversible) (No2), encoded by CPT1C.
- 0.0057438 prot_Q92523 [extracellular] + pmet_HMR_2771_REV [cytosol] => (13Z,16Z)-docosadienoyl-CoA [cytosol] + L-carnitine [cytosol]. (reversible) (No3), encoded by CPT1B.
- 0.0057438 prot_Q8TCG5 [extracellular] + pmet_HMR_2771 [cytosol] => (13Z,16Z)-docosadienoylcarnitine [cytosol] + CoA [cytosol] + H+ [cytosol]. (No2), encoded by CPT1C.
- 0.0057438 prot_Q92523 [extracellular] + pmet_HMR_2771 [cytosol] => (13Z,16Z)-docosadienoylcarnitine [cytosol] + CoA [cytosol] + H+ [cytosol]. (No3), encoded by CPT1B.
- 0.0057438 prot_Q8TCG5 [extracellular] + pmet_HMR_2768_REV [cytosol] => (11Z,14Z)-eicosadienoyl-CoA [cytosol] + L-carnitine [cytosol]. (reversible) (No2), encoded by CPT1C.
- 0.0057438 prot_Q92523 [extracellular] + pmet_HMR_2768_REV [cytosol] => (11Z,14Z)-eicosadienoyl-CoA [cytosol] + L-carnitine [cytosol]. (reversible) (No3), encoded by CPT1B.
- 0.0057438 prot_Q8TCG5 [extracellular] + pmet_HMR_2768 [cytosol] => CoA [cytosol] + eicosadienoylcarnitine [cytosol]. (No2), encoded by CPT1C.
- 0.0057438 prot_Q92523 [extracellular] + pmet_HMR_2768 [cytosol] => CoA [cytosol] + eicosadienoylcarnitine [cytosol]. (No3), encoded by CPT1B.
- 0.0057438 prot_Q8TCG5 [extracellular] + pmet_HMR_2762_REV [cytosol] => (4Z,7Z,10Z,13Z,16Z)-docosapentaenoyl-CoA [cytosol] + L-carnitine [cytosol]. (reversible) (No2), encoded by CPT1C.
- 0.0057438 prot_Q92523 [extracellular] + pmet_HMR_2762_REV [cytosol] => (4Z,7Z,10Z,13Z,16Z)-docosapentaenoyl-CoA [cytosol] + L-carnitine [cytosol]. (reversible) (No3), encoded by CPT1B.
- 0.0057438 prot_Q8TCG5 [extracellular] + pmet_HMR_2762 [cytosol] => (4Z,7Z,10Z,13Z,16Z)-docosapentaenoylcarnitine [cytosol] + CoA [cytosol]. (No2), encoded by CPT1C.
- 0.0057438 prot_Q92523 [extracellular] + pmet_HMR_2762 [cytosol] => (4Z,7Z,10Z,13Z,16Z)-docosapentaenoylcarnitine [cytosol] + CoA [cytosol]. (No3), encoded by CPT1B.
- 0.0057438 prot_Q8TCG5 [extracellular] + pmet_HMR_2759_REV [cytosol] => (7Z,10Z,13Z,16Z)-docosatetraenoyl-CoA [cytosol] + L-carnitine [cytosol]. (reversible) (No2), encoded by CPT1C.
- 0.0057438 prot_Q92523 [extracellular] + pmet_HMR_2759_REV [cytosol] => (7Z,10Z,13Z,16Z)-docosatetraenoyl-CoA [cytosol] + L-carnitine [cytosol]. (reversible) (No3), encoded by CPT1B.
- 0.0057438 prot_Q8TCG5 [extracellular] + pmet_HMR_2759 [cytosol] => CoA [cytosol] + ocosatetraenoylcarnitine [cytosol]. (No2), encoded by CPT1C.
- 0.0057438 prot_Q92523 [extracellular] + pmet_HMR_2759 [cytosol] => CoA [cytosol] + ocosatetraenoylcarnitine [cytosol]. (No3), encoded by CPT1B.
- 0.0057438 prot_Q8TCG5 [extracellular] + pmet_HMR_2739_REV [cytosol] => 10,13,16,19-docosatetraenoyl-CoA [cytosol] + L-carnitine [cytosol]. (reversible) (No2), encoded by CPT1C.
- 0.0057438 prot_Q92523 [extracellular] + pmet_HMR_2739_REV [cytosol] => 10,13,16,19-docosatetraenoyl-CoA [cytosol] + L-carnitine [cytosol]. (reversible) (No3), encoded by CPT1B.
- 0.0057438 prot_Q8TCG5 [extracellular] + pmet_HMR_2739 [cytosol] => 10,13,16,19-docosatetraenoylcarnitine [cytosol] + CoA [cytosol]. (No2), encoded by CPT1C.
- 0.0057438 prot_Q92523 [extracellular] + pmet_HMR_2739 [cytosol] => 10,13,16,19-docosatetraenoylcarnitine [cytosol] + CoA [cytosol]. (No3), encoded by CPT1B.
- 0.0057438 prot_Q8TCG5 [extracellular] + pmet_HMR_2736_REV [cytosol] => 13,16,19-docosatrienoyl-CoA [cytosol] + L-carnitine [cytosol]. (reversible) (No2), encoded by CPT1C.
- 0.0057438 prot_Q92523 [extracellular] + pmet_HMR_2736_REV [cytosol] => 13,16,19-docosatrienoyl-CoA [cytosol] + L-carnitine [cytosol]. (reversible) (No3), encoded by CPT1B.
- 0.0057438 prot_Q8TCG5 [extracellular] + pmet_HMR_2736 [cytosol] => 13,16,19-docosatrienoylcarnitine [cytosol] + CoA [cytosol]. (No2), encoded by CPT1C.
- 0.0057438 prot_Q92523 [extracellular] + pmet_HMR_2736 [cytosol] => 13,16,19-docosatrienoylcarnitine [cytosol] + CoA [cytosol]. (No3), encoded by CPT1B.
- 0.0057438 prot_Q8TCG5 [extracellular] + pmet_HMR_2733_REV [cytosol] => (11Z,14Z,17Z)-eicosatrienoyl-CoA [cytosol] + L-carnitine [cytosol]. (reversible) (No2), encoded by CPT1C.
- 0.0057438 prot_Q92523 [extracellular] + pmet_HMR_2733_REV [cytosol] => (11Z,14Z,17Z)-eicosatrienoyl-CoA [cytosol] + L-carnitine [cytosol]. (reversible) (No3), encoded by CPT1B.
- 0.0057438 prot_Q8TCG5 [extracellular] + pmet_HMR_2733 [cytosol] => (11Z,14Z,17Z)-eicosatrienoylcarnitine [cytosol] + CoA [cytosol]. (No2), encoded by CPT1C.
- 0.0057438 prot_Q92523 [extracellular] + pmet_HMR_2733 [cytosol] => (11Z,14Z,17Z)-eicosatrienoylcarnitine [cytosol] + CoA [cytosol]. (No3), encoded by CPT1B.
- 0.0057438 prot_Q8TCG5 [extracellular] + pmet_HMR_2730_REV [cytosol] => (4Z,7Z,10Z,13Z,16Z,19Z)-docosahexaenoyl-CoA [cytosol] + L-carnitine [cytosol]. (reversible) (No2), encoded by CPT1C.
- 0.0057438 prot_Q92523 [extracellular] + pmet_HMR_2730_REV [cytosol] => (4Z,7Z,10Z,13Z,16Z,19Z)-docosahexaenoyl-CoA [cytosol] + L-carnitine [cytosol]. (reversible) (No3), encoded by CPT1B.
- 0.0057438 prot_Q8TCG5 [extracellular] + pmet_HMR_2730 [cytosol] => CoA [cytosol] + docosahexaenoylcarnitine [cytosol]. (No2), encoded by CPT1C.
- 0.0057438 prot_Q92523 [extracellular] + pmet_HMR_2730 [cytosol] => CoA [cytosol] + docosahexaenoylcarnitine [cytosol]. (No3), encoded by CPT1B.
- 0.0057438 prot_Q8TCG5 [extracellular] + pmet_HMR_2726_REV [cytosol] => (7Z,10Z,13Z,16Z,19Z)-docosapentaenoyl-CoA [cytosol] + L-carnitine [cytosol]. (reversible) (No2), encoded by CPT1C.
- 0.0057438 prot_Q92523 [extracellular] + pmet_HMR_2726_REV [cytosol] => (7Z,10Z,13Z,16Z,19Z)-docosapentaenoyl-CoA [cytosol] + L-carnitine [cytosol]. (reversible) (No3), encoded by CPT1B.
- 0.0057438 prot_Q8TCG5 [extracellular] + pmet_HMR_2726 [cytosol] => (7Z,10Z,13Z,16Z,19Z)-docosapentaenoylcarnitine [cytosol] + CoA [cytosol]. (No2), encoded by CPT1C.
- 0.0057438 prot_Q92523 [extracellular] + pmet_HMR_2726 [cytosol] => (7Z,10Z,13Z,16Z,19Z)-docosapentaenoylcarnitine [cytosol] + CoA [cytosol]. (No3), encoded by CPT1B.
- 0.0057438 prot_Q8TCG5 [extracellular] + pmet_HMR_2720_REV [cytosol] => (5Z,8Z,11Z,14Z,17Z)-eicosapentaenoyl-CoA [cytosol] + L-carnitine [cytosol]. (reversible) (No2), encoded by CPT1C.
- 0.0057438 prot_Q92523 [extracellular] + pmet_HMR_2720_REV [cytosol] => (5Z,8Z,11Z,14Z,17Z)-eicosapentaenoyl-CoA [cytosol] + L-carnitine [cytosol]. (reversible) (No3), encoded by CPT1B.
- 0.0057438 prot_Q8TCG5 [extracellular] + pmet_HMR_2720 [cytosol] => (5Z,8Z,11Z,14Z,17Z)-eicosapentaenoylcarnitine [cytosol] + CoA [cytosol]. (No2), encoded by CPT1C.
- 0.0057438 prot_Q92523 [extracellular] + pmet_HMR_2720 [cytosol] => (5Z,8Z,11Z,14Z,17Z)-eicosapentaenoylcarnitine [cytosol] + CoA [cytosol]. (No3), encoded by CPT1B.
- 0.0057438 prot_Q8TCG5 [extracellular] + pmet_HMR_2717_REV [cytosol] => (8Z,11Z,14Z,17Z)-eicosatetraenoyl-CoA [cytosol] + L-carnitine [cytosol]. (reversible) (No2), encoded by CPT1C.
- 0.0057438 prot_Q92523 [extracellular] + pmet_HMR_2717_REV [cytosol] => (8Z,11Z,14Z,17Z)-eicosatetraenoyl-CoA [cytosol] + L-carnitine [cytosol]. (reversible) (No3), encoded by CPT1B.
- 0.0057438 prot_Q8TCG5 [extracellular] + pmet_HMR_2717 [cytosol] => (8Z,11Z,14Z,17Z)-eicosatetraenoylcarnitine [cytosol] + CoA [cytosol]. (No2), encoded by CPT1C.
- 0.0057438 prot_Q92523 [extracellular] + pmet_HMR_2717 [cytosol] => (8Z,11Z,14Z,17Z)-eicosatetraenoylcarnitine [cytosol] + CoA [cytosol]. (No3), encoded by CPT1B.
- 0.0057438 prot_Q8TCG5 [extracellular] + pmet_HMR_2714_REV [cytosol] => (6Z,9Z,12Z,15Z)-octadecatetraenoyl-CoA [cytosol] + L-carnitine [cytosol]. (reversible) (No2), encoded by CPT1C.
- 0.0057438 prot_Q92523 [extracellular] + pmet_HMR_2714_REV [cytosol] => (6Z,9Z,12Z,15Z)-octadecatetraenoyl-CoA [cytosol] + L-carnitine [cytosol]. (reversible) (No3), encoded by CPT1B.
- 0.0057438 prot_Q8TCG5 [extracellular] + pmet_HMR_2714 [cytosol] => (6Z,9Z,12Z,15Z)-octadecatetraenoylcarnitine [cytosol] + CoA [cytosol]. (No2), encoded by CPT1C.
- 0.0057438 prot_Q92523 [extracellular] + pmet_HMR_2714 [cytosol] => (6Z,9Z,12Z,15Z)-octadecatetraenoylcarnitine [cytosol] + CoA [cytosol]. (No3), encoded by CPT1B.
- 0.0057438 prot_Q8TCG5 [extracellular] + pmet_HMR_2708_REV [cytosol] => (11Z)-docosenoyl-CoA [cytosol] + L-carnitine [cytosol]. (reversible) (No2), encoded by CPT1C.
- 0.0057438 prot_Q92523 [extracellular] + pmet_HMR_2708_REV [cytosol] => (11Z)-docosenoyl-CoA [cytosol] + L-carnitine [cytosol]. (reversible) (No3), encoded by CPT1B.
- 0.0057438 prot_Q8TCG5 [extracellular] + pmet_HMR_2708 [cytosol] => CoA [cytosol] + docosenoylcarnitine(11) [cytosol]. (No2), encoded by CPT1C.
- 0.0057438 prot_Q92523 [extracellular] + pmet_HMR_2708 [cytosol] => CoA [cytosol] + docosenoylcarnitine(11) [cytosol]. (No3), encoded by CPT1B.
- 0.0057438 prot_Q8TCG5 [extracellular] + pmet_HMR_2705_REV [cytosol] => (13Z)-docosenoyl-CoA [cytosol] + L-carnitine [cytosol]. (reversible) (No2), encoded by CPT1C.
- 0.0057438 prot_Q92523 [extracellular] + pmet_HMR_2705_REV [cytosol] => (13Z)-docosenoyl-CoA [cytosol] + L-carnitine [cytosol]. (reversible) (No3), encoded by CPT1B.
- 0.0057438 prot_Q8TCG5 [extracellular] + pmet_HMR_2705 [cytosol] => CoA [cytosol] + docosenoylcarnitine [cytosol]. (No2), encoded by CPT1C.
- 0.0057438 prot_Q92523 [extracellular] + pmet_HMR_2705 [cytosol] => CoA [cytosol] + docosenoylcarnitine [cytosol]. (No3), encoded by CPT1B.
- 0.0057438 prot_Q8TCG5 [extracellular] + pmet_HMR_2693_REV [cytosol] => (5Z,8Z,11Z)-eicosatrienoyl-CoA [cytosol] + L-carnitine [cytosol]. (reversible) (No2), encoded by CPT1C.
- 0.0057438 prot_Q92523 [extracellular] + pmet_HMR_2693_REV [cytosol] => (5Z,8Z,11Z)-eicosatrienoyl-CoA [cytosol] + L-carnitine [cytosol]. (reversible) (No3), encoded by CPT1B.
- 0.0057438 prot_Q8TCG5 [extracellular] + pmet_HMR_2693 [cytosol] => (5Z,8Z,11Z)-eicosatrienoylcarnitine [cytosol] + CoA [cytosol]. (No2), encoded by CPT1C.
- 0.0057438 prot_Q92523 [extracellular] + pmet_HMR_2693 [cytosol] => (5Z,8Z,11Z)-eicosatrienoylcarnitine [cytosol] + CoA [cytosol]. (No3), encoded by CPT1B.
- 0.0057438 prot_Q8TCG5 [extracellular] + pmet_HMR_2690_REV [cytosol] => (8Z,11Z)-eicosadienoyl-CoA [cytosol] + L-carnitine [cytosol]. (reversible) (No2), encoded by CPT1C.
- 0.0057438 prot_Q92523 [extracellular] + pmet_HMR_2690_REV [cytosol] => (8Z,11Z)-eicosadienoyl-CoA [cytosol] + L-carnitine [cytosol]. (reversible) (No3), encoded by CPT1B.
- 0.0057438 prot_Q8TCG5 [extracellular] + pmet_HMR_2690 [cytosol] => (8Z,11Z)-eicosadienoylcarnitine [cytosol] + CoA [cytosol]. (No2), encoded by CPT1C.
- 0.0057438 prot_Q92523 [extracellular] + pmet_HMR_2690 [cytosol] => (8Z,11Z)-eicosadienoylcarnitine [cytosol] + CoA [cytosol]. (No3), encoded by CPT1B.
- 0.0057438 prot_Q8TCG5 [extracellular] + pmet_HMR_2687_REV [cytosol] => 9-eicosenoyl-CoA [cytosol] + L-carnitine [cytosol]. (reversible) (No2), encoded by CPT1C.
- 0.0057438 prot_Q92523 [extracellular] + pmet_HMR_2687_REV [cytosol] => 9-eicosenoyl-CoA [cytosol] + L-carnitine [cytosol]. (reversible) (No3), encoded by CPT1B.
- 0.0057438 prot_Q8TCG5 [extracellular] + pmet_HMR_2687 [cytosol] => CoA [cytosol] + eicosenoylcarnitine(11) [cytosol]. (No2), encoded by CPT1C.
- 0.0057438 prot_Q92523 [extracellular] + pmet_HMR_2687 [cytosol] => CoA [cytosol] + eicosenoylcarnitine(11) [cytosol]. (No3), encoded by CPT1B.
- 0.0057438 prot_Q8TCG5 [extracellular] + pmet_HMR_2684_REV [cytosol] => (11Z)-eicosenoyl-CoA [cytosol] + L-carnitine [cytosol]. (reversible) (No2), encoded by CPT1C.
- 0.0057438 prot_Q92523 [extracellular] + pmet_HMR_2684_REV [cytosol] => (11Z)-eicosenoyl-CoA [cytosol] + L-carnitine [cytosol]. (reversible) (No3), encoded by CPT1B.
- 0.0057438 prot_Q8TCG5 [extracellular] + pmet_HMR_2684 [cytosol] => CoA [cytosol] + eicosenoylcarnitine(9) [cytosol]. (No2), encoded by CPT1C.
- 0.0057438 prot_Q92523 [extracellular] + pmet_HMR_2684 [cytosol] => CoA [cytosol] + eicosenoylcarnitine(9) [cytosol]. (No3), encoded by CPT1B.
- 0.0057438 prot_Q8TCG5 [extracellular] + pmet_HMR_2681_REV [cytosol] => (13Z)-eicosenoyl-CoA [cytosol] + L-carnitine [cytosol]. (reversible) (No2), encoded by CPT1C.
- 0.0057438 prot_Q92523 [extracellular] + pmet_HMR_2681_REV [cytosol] => (13Z)-eicosenoyl-CoA [cytosol] + L-carnitine [cytosol]. (reversible) (No3), encoded by CPT1B.
- 0.0057438 prot_Q8TCG5 [extracellular] + pmet_HMR_2681 [cytosol] => CoA [cytosol] + eicosenoylcarnitine(7) [cytosol]. (No2), encoded by CPT1C.
- 0.0057438 prot_Q92523 [extracellular] + pmet_HMR_2681 [cytosol] => CoA [cytosol] + eicosenoylcarnitine(7) [cytosol]. (No3), encoded by CPT1B.
- 0.0057438 prot_Q8TCG5 [extracellular] + pmet_HMR_2672_REV [cytosol] => (6Z,9Z)-octadecadienoyl-CoA [cytosol] + L-carnitine [cytosol]. (reversible) (No2), encoded by CPT1C.
- 0.0057438 prot_Q92523 [extracellular] + pmet_HMR_2672_REV [cytosol] => (6Z,9Z)-octadecadienoyl-CoA [cytosol] + L-carnitine [cytosol]. (reversible) (No3), encoded by CPT1B.
- 0.0057438 prot_Q8TCG5 [extracellular] + pmet_HMR_2672 [cytosol] => (6Z,9Z)-octadecadienoylcarnitine [cytosol] + CoA [cytosol]. (No2), encoded by CPT1C.
- 0.0057438 prot_Q92523 [extracellular] + pmet_HMR_2672 [cytosol] => (6Z,9Z)-octadecadienoylcarnitine [cytosol] + CoA [cytosol]. (No3), encoded by CPT1B.
- 0.0057438 prot_Q8TCG5 [extracellular] + pmet_HMR_2669_REV [cytosol] => (7Z)-octadecenoyl-CoA [cytosol] + L-carnitine [cytosol]. (reversible) (No2), encoded by CPT1C.
- 0.0057438 prot_Q92523 [extracellular] + pmet_HMR_2669_REV [cytosol] => (7Z)-octadecenoyl-CoA [cytosol] + L-carnitine [cytosol]. (reversible) (No3), encoded by CPT1B.
- 0.0057438 prot_Q8TCG5 [extracellular] + pmet_HMR_2669 [cytosol] => CoA [cytosol] + octadecenoylcarnitine(11) [cytosol]. (No2), encoded by CPT1C.
- 0.0057438 prot_Q92523 [extracellular] + pmet_HMR_2669 [cytosol] => CoA [cytosol] + octadecenoylcarnitine(11) [cytosol]. (No3), encoded by CPT1B.
- 0.0057438 prot_Q8TCG5 [extracellular] + pmet_HMR_2666_REV [cytosol] => (9E)-octadecenoyl-CoA [cytosol] + L-carnitine [cytosol]. (reversible) (No2), encoded by CPT1C.
- 0.0057438 prot_Q92523 [extracellular] + pmet_HMR_2666_REV [cytosol] => (9E)-octadecenoyl-CoA [cytosol] + L-carnitine [cytosol]. (reversible) (No3), encoded by CPT1B.
- 0.0057438 prot_Q8TCG5 [extracellular] + pmet_HMR_2666 [cytosol] => (9E)-octadecenoylcarnitine [cytosol] + CoA [cytosol]. (No2), encoded by CPT1C.
- 0.0057438 prot_Q92523 [extracellular] + pmet_HMR_2666 [cytosol] => (9E)-octadecenoylcarnitine [cytosol] + CoA [cytosol]. (No3), encoded by CPT1B.
- 0.0057438 prot_Q8TCG5 [extracellular] + pmet_HMR_2657_REV [cytosol] => (13Z)-octadecenoyl-CoA [cytosol] + L-carnitine [cytosol]. (reversible) (No2), encoded by CPT1C.
- 0.0057438 prot_Q92523 [extracellular] + pmet_HMR_2657_REV [cytosol] => (13Z)-octadecenoyl-CoA [cytosol] + L-carnitine [cytosol]. (reversible) (No3), encoded by CPT1B.
- 0.0057438 prot_Q8TCG5 [extracellular] + pmet_HMR_2657 [cytosol] => CoA [cytosol] + octadecenoylcarnitine(5) [cytosol]. (No2), encoded by CPT1C.
- 0.0057438 prot_Q92523 [extracellular] + pmet_HMR_2657 [cytosol] => CoA [cytosol] + octadecenoylcarnitine(5) [cytosol]. (No3), encoded by CPT1B.
- 0.0057438 prot_Q8TCG5 [extracellular] + pmet_HMR_2651_REV [cytosol] => 9-heptadecenoyl-CoA [cytosol] + L-carnitine [cytosol]. (reversible) (No2), encoded by CPT1C.
- 0.0057438 prot_Q92523 [extracellular] + pmet_HMR_2651_REV [cytosol] => 9-heptadecenoyl-CoA [cytosol] + L-carnitine [cytosol]. (reversible) (No3), encoded by CPT1B.
- 0.0057438 prot_Q8TCG5 [extracellular] + pmet_HMR_2651 [cytosol] => CoA [cytosol] + heptadecenoylcarnitine(8) [cytosol]. (No2), encoded by CPT1C.
- 0.0057438 prot_Q92523 [extracellular] + pmet_HMR_2651 [cytosol] => CoA [cytosol] + heptadecenoylcarnitine(8) [cytosol]. (No3), encoded by CPT1B.
- 0.0057438 prot_Q8TCG5 [extracellular] + pmet_HMR_2648_REV [cytosol] => (10Z)-heptadecenoyl-CoA [cytosol] + L-carnitine [cytosol]. (reversible) (No2), encoded by CPT1C.
- 0.0057438 prot_Q92523 [extracellular] + pmet_HMR_2648_REV [cytosol] => (10Z)-heptadecenoyl-CoA [cytosol] + L-carnitine [cytosol]. (reversible) (No3), encoded by CPT1B.
- 0.0057438 prot_Q8TCG5 [extracellular] + pmet_HMR_2648 [cytosol] => CoA [cytosol] + heptadecenoylcarnitine(7) [cytosol]. (No2), encoded by CPT1C.
- 0.0057438 prot_Q92523 [extracellular] + pmet_HMR_2648 [cytosol] => CoA [cytosol] + heptadecenoylcarnitine(7) [cytosol]. (No3), encoded by CPT1B.
- 0.0057438 prot_Q8TCG5 [extracellular] + pmet_HMR_2633_REV [cytosol] => 7-hexadecenoyl-CoA [cytosol] + L-carnitine [cytosol]. (reversible) (No2), encoded by CPT1C.
- 0.0057438 prot_Q92523 [extracellular] + pmet_HMR_2633_REV [cytosol] => 7-hexadecenoyl-CoA [cytosol] + L-carnitine [cytosol]. (reversible) (No3), encoded by CPT1B.
- 0.0057438 prot_Q8TCG5 [extracellular] + pmet_HMR_2633 [cytosol] => CoA [cytosol] + hexadecenoylcarnitine(9) [cytosol]. (No2), encoded by CPT1C.
- 0.0057438 prot_Q92523 [extracellular] + pmet_HMR_2633 [cytosol] => CoA [cytosol] + hexadecenoylcarnitine(9) [cytosol]. (No3), encoded by CPT1B.
- 0.0057438 prot_Q8TCG5 [extracellular] + pmet_HMR_2620_REV [cytosol] => 5-tetradecenoyl-CoA [cytosol] + L-carnitine [cytosol]. (reversible) (No2), encoded by CPT1C.
- 0.0057438 prot_Q92523 [extracellular] + pmet_HMR_2620_REV [cytosol] => 5-tetradecenoyl-CoA [cytosol] + L-carnitine [cytosol]. (reversible) (No3), encoded by CPT1B.
- 0.0057438 prot_Q8TCG5 [extracellular] + pmet_HMR_2620 [cytosol] => CoA [cytosol] + tetradecenoylcarnitine(9) [cytosol]. (No2), encoded by CPT1C.
- 0.0057438 prot_Q92523 [extracellular] + pmet_HMR_2620 [cytosol] => CoA [cytosol] + tetradecenoylcarnitine(9) [cytosol]. (No3), encoded by CPT1B.
- 0.0057438 prot_Q8TCG5 [extracellular] + pmet_HMR_2614_REV [cytosol] => (7Z)-tetradecenoyl-CoA [cytosol] + L-carnitine [cytosol]. (reversible) (No2), encoded by CPT1C.
- 0.0057438 prot_Q92523 [extracellular] + pmet_HMR_2614_REV [cytosol] => (7Z)-tetradecenoyl-CoA [cytosol] + L-carnitine [cytosol]. (reversible) (No3), encoded by CPT1B.
- 0.0057438 prot_Q8TCG5 [extracellular] + pmet_HMR_2614 [cytosol] => CoA [cytosol] + tetradecenoylcarnitine(7) [cytosol]. (No2), encoded by CPT1C.
- 0.0057438 prot_Q92523 [extracellular] + pmet_HMR_2614 [cytosol] => CoA [cytosol] + tetradecenoylcarnitine(7) [cytosol]. (No3), encoded by CPT1B.
- 0.0057438 prot_Q8TCG5 [extracellular] + pmet_HMR_2611_REV [cytosol] => (9E)-tetradecenoyl-CoA [cytosol] + L-carnitine [cytosol]. (reversible) (No2), encoded by CPT1C.
- 0.0057438 prot_Q92523 [extracellular] + pmet_HMR_2611_REV [cytosol] => (9E)-tetradecenoyl-CoA [cytosol] + L-carnitine [cytosol]. (reversible) (No3), encoded by CPT1B.
- 0.0057438 prot_Q8TCG5 [extracellular] + pmet_HMR_2611 [cytosol] => CoA [cytosol] + tetradecenoylcarnitine(5) [cytosol]. (No2), encoded by CPT1C.
- 0.0057438 prot_Q92523 [extracellular] + pmet_HMR_2611 [cytosol] => CoA [cytosol] + tetradecenoylcarnitine(5) [cytosol]. (No3), encoded by CPT1B.
- 0.0057438 prot_Q8TCG5 [extracellular] + pmet_HMR_0159_REV [cytosol] => butyryl-CoA [cytosol] + L-carnitine [cytosol]. (reversible) (No2), encoded by CPT1C.
- 0.0057438 prot_Q92523 [extracellular] + pmet_HMR_0159_REV [cytosol] => butyryl-CoA [cytosol] + L-carnitine [cytosol]. (reversible) (No3), encoded by CPT1B.
- pmet_HMR_0159 [cytosol] + 0.0057438 prot_Q8TCG5 [extracellular] => CoA [cytosol] + O-butanoylcarnitine [cytosol]. (No2), encoded by CPT1C.
- pmet_HMR_0159 [cytosol] + 0.0057438 prot_Q92523 [extracellular] => CoA [cytosol] + O-butanoylcarnitine [cytosol]. (No3), encoded by CPT1B.